One subsystem of Gut microbiome atlas model msp_0225, a genome-scale metabolic model of Alistipes obesi (metagenomic species pangenome msp_0225): 15 reactions.
The model file names no subsystems; reactions are grouped by the subsystem or pathway that their identifiers have in BiGG, VMH, KEGG or MetaCyc, so a group may be only a fragment of its pathway.

- H2O + NADP + 2,5-Dioxopentanoate -> NADPH + 2-Oxoglutarate + 2 H+ in the cytosol. 2,5-dioxopentanoate:NADP+ 5-oxidoreductase (EC 1.2.1.26), no gene assigned.
- UTP + Glucose-1-phosphate <-> PPi + UDP-glucose in the cytosol. UTP:alpha-D-glucose-1-phosphate uridylyltransferase (EC 2.7.7.9), no gene assigned.
- H2O + 2 NAD + UDP-glucose -> 2 NADH + 3 H+ + UDPglucuronate in the cytosol. UDPglucose:NAD+ oxidoreductase (EC 1.1.1.22), no gene assigned.
- NADP + Xylose <-> NADPH + H+ + D-Xylonolactone in the cytosol. D-xylose:NADP+ 1-oxidoreductase (EC 1.1.1.179), no gene assigned.
- ATP + D-Ribulose -> ADP + D-Ribulose5-phosphate in the cytosol. ATP:D-ribulose 5-phosphotransferase (EC 2.7.1.16, 2.7.1.47), no gene assigned.
- ATP + D-Lyxulose -> ADP + D-Xylulose5-phosphate in the cytosol. ATP:D-xylulose 5-phosphotransferase (EC 2.7.1.17), no gene assigned.
- L-ribulose-5-phosphate <-> D-Xylulose5-phosphate in the cytosol. L-ribulose-5-phosphate 4-epimerase (EC 5.1.3.4), no gene assigned.
- L-Arabinose <-> L-Ribulose in the cytosol. L-Arabinose ketol-isomerase (EC 5.3.1.4), no gene assigned.
- ATP + L-Ribulose -> ADP + L-ribulose-5-phosphate in the cytosol. ATP:L-ribulose 5-phosphotransferase (EC 2.7.1.16), no gene assigned.
- ATP + L-Lyxulose <-> ADP + L-Xylulose 1-phosphate in the cytosol. ATP:L-rhamnulose 1-phosphotransferase (EC 2.7.1.5), no gene assigned.
- L-Xylulose 1-phosphate -> Glycerone-phosphate + Glycolaldehyde in the cytosol. L-Xylulose 1-phosphate lactaldehyde-lyase (EC 4.1.2.19), no gene assigned.
- 5-Dehydro-4-deoxy-D-glucuronate <-> 2,5-Diketo-3-deoxy-D-gluconate in the cytosol. 5-Dehydro-4-deoxy-D-glucuronate ketol-isomerase (EC 5.3.1.17), no gene assigned.
- NADH + H+ + 2,5-Diketo-3-deoxy-D-gluconate -> NAD + 2-keto-3-deoxygluconate in the cytosol. 2-Dehydro-3-deoxy-D-gluconate:NAD+ 5-oxidoreductase (EC 1.1.1.125, 1.1.1.127), no gene assigned.
- H2O + Glucuronide -> Alcohol + Glucuronate in the cytosol. beta-D-Glucuronoside glucuronosohydrolase (EC 3.2.1.31), no gene assigned.
- Glucuronate <-> D-Fructuronate in the cytosol. D-Glucuronate ketol-isomerase (EC 5.3.1.12), no gene assigned.

Subsystem: Pentose and glucuronate interconversions